Organism: Parabacteroides sp. D13
Category: Metabolite Pathway / Metabolic
Propagated by homology from SMP0000940

Description
The sulfur metabolism pathway starts in three possible ways. The first is the uptake of sulfate through an active transport reaction via a sulfate transport system containing an ATP-binding protein which hydrolyses ATP. Sulfate is converted by the sulfate adenylyltransferase enzymatic complex to adenosine phosphosulfate through the addition of adenine from a molecule of ATP, along with one phosphate group. Adenosine phosphosulfate is further converted to phoaphoadenosine phosphosulfate through an ATP hydrolysis and dehydrogenation reaction by the adenylyl-sulfate kinase. Phoaphoadenosine phosphosulfate is finally dehydrogenated and converted to sulfite by phosphoadenosine phosphosulfate reductase. This reaction requires magnesium, and adenosine 3',5'-diphosphate is the bi-product. A thioredoxin is also oxidized. Sulfite can also be produced from the dehydrogenation of cyanide along with the conversion of thiosulfate to thiocyanate by the thiosulfate sulfurtransferase enzymatic complex. Sulfite next undergoes a series of reactions that lead to the production of pyruvic acid, which is a precursor for pathways such as gluconeogenesis. The first reaction in this series is the conversion of sulfite to hydrogen sulfide through hygrogenation and the deoxygenation of sulfite to form a water molecule. The reaction is catalyzed by the sulfite reductase [NADPH] flavoprotein alpha and beta components. Siroheme, 4Fe-4S, flavin mononucleotide, and FAD function as cofactors or prosthetic groups. Hydrogen sulfide next undergoes dehydrogenation in a reversible reaction to form L-Cysteine and acetic acid, via the cysteine synthase complex and the coenzyme pyridoxal 5'-phosphate. L-Cysteine is dehydrogenated and converted to 2-aminoacrylic acid (a bronsted acid) and hydrogen sulfide(which may be reused) by a larger enzymatic complex composed of cysteine synthase A/B, protein malY, cystathionine-β-lyase, and tryptophanase, along with the coenzyme pyridoxal 5'-phosphate. 2-aminoacrylic acid isomerizes to 2-iminopropanoate, which along with a water molecule and a hydrogen ion is lastly converted to pyruvic acid and ammonium in a spontaneous fashion. The second possible initial starting point for sulfur metabolism is the import of taurine(an alternate sulfur source) into the cytoplasm via the taurine ABC transporter complex. Taurine, oxoglutaric acid, and oxygen are converted to sulfite by the alpha-ketoglutarate-dependent taurine dioxygenase. Carbon dioxide, succinic acid, and aminoacetaldehyde are bi-products of this reaction. Sulfite next enters pyruvic acid synthesis as already described. The third variant of sulfur metabolism starts with the import of an alkyl sulfate, in this case 1-butanesulfonate, into the cytoplasm via an aliphatic sulfonate ABC transporter complex which hydrolyses ATP. 1-butanesulfonate is dehydrogenated and along with oxygen is converted to sulfite and betaine aldehyde by the FMNH2-dependent alkanesulfonate monooxygenase enzyme. Water and flavin mononucleotide(which is used in a subsequent reaction as a prosthetic group) are also produced. Sulfite is next converted to pyruvic acid by the process already described.

Pathway: Sulfur Metabolism (Butanesulfonate) (SMP0423232)